Path2Models BMID000000142806: Benzoxazinoid biosynthesis
Organism: Sinorhizobium meliloti 2011
1 reaction and 1 gene.
The model assigns no subsystems; reactions are grouped by the KEGG pathway of their KEGG reaction, so a group may be only a fragment of its pathway. Arrows are two-way because the pipeline did not curate directions.

1. (1S,2R)-1-C-(indol-3-yl)glycerol 3-phosphate D-glyceraldehyde-3-phosphate-lyase (MNXR5141_i), EC 4.1.2.8, 4.2.1.20
   indole + D-glyceraldehyde 3-phosphate ⇌ (1S,2R)-1-C-(indol-3-yl)glycerol 3-phosphate(2-)  (intracellular)
   Genes: SM2011_c02765
   KEGG R02340